Reactions with no subsystem in [Eubacterium] siraeum (metagenomic species pangenome msp_0053) (part 1 of 3)
Subsystem of Gut microbiome atlas model msp_0053, a genome-scale metabolic model of [Eubacterium] siraeum (metagenomic species pangenome msp_0053). It holds 496 reactions.

- H2O2 + 2 H+ + 2 Cytochrome c2+ -> 2 H2O + 2 Cytochrome c3+ in the cytosol. Ferrocytochrome-c:hydrogen-peroxide oxidoreductase (EC 1.11.1.5), no gene assigned.
- Phosphate + PPi -> H2O + Triphosphate in the cytosol. Triphosphate phosphohydrolase (EC 3.6.1.25, 3.6.1.1), no gene assigned.
- ADP + H+ + Triphosphate -> ATP + PPi in the cytosol. ATP:polyphosphate phosphotransferase (EC 2.7.4.1), no gene assigned.
- AMP + H+ + Triphosphate <-> ADP + PPi in the cytosol. adenylate kinase (Inorganic triphosphate) (EC 2.7.4.3), no gene assigned.
- NH3 + S-Inosyl-L-homocysteine -> H2O + S-Adenosyl-homocysteine + H+ in the cytosol. S-Adenosyl-L-homocysteine aminohydrolase (EC 3.5.4.28), no gene assigned.
- S-Adenosyl-L-methionine + Cobalt-precorrin 2 <-> S-Adenosyl-homocysteine + H+ + Cobalt-precorrin 3 in the cytosol. S-adenosyl-L-methionine:cobalt-factor-II C20-methyltransferase (EC 2.1.1.151), no gene assigned.
- 2 S-Adenosyl-L-methionine + UroporphyrinogenIII <-> 2 S-Adenosyl-homocysteine + 4 H+ + Sirohydrochlorin in the cytosol. uroporphyrinogen methyltransferase (EC 2.1.1.107), no gene assigned.
- 2 S-Adenosyl-L-methionine + dTDP-3-amino-3,4,6-trideoxy-D-glucose <-> 2 S-Adenosyl-homocysteine + dTDP-alpha-D-desosamine in the cytosol. S-adenosyl-L-methionine:dTDP-3-amino-3,4,6-trideoxy-D-glucoseN-methyltransferase (dTDP-D-desosamine-forming) (EC 2.1.1.-), no gene assigned.
- Fe2+ + Sirohydrochlorin <-> 2 H+ + Siroheme in the cytosol. sirohydrochlorin ferrochelatase, no gene assigned.
- 54.613 H2O + 59.98 ATP + 0.001787 NAD + 4.5e-05 NADH + 0.000335 NADPH + 0.000112 NADP + 0.000168 CoA + 0.01128 NH3 + 0.000223 FAD + 0.000223 Pyridoxal phosphate + 0.000223 S-Adenosyl-L-methionine + 0.000279 Acetyl-CoA + 0.2557 L-Glutamate + 0.000223 Heme + 0.003008 Mn2+ + 0.5953 Glycine + 0.003008 Zn2+ + 0.4991 L-Alanine + 0.2091 GTP + 0.3334 L-Lysine + 0.2342 L-Aspartate + 0.000223 GSH + 0.00376 Sulfate + 0.2874 L-Arginine + 0.1298 CTP + 0.2557 L-Glutamine + 0.2097 L-Serine + 0.000223 TPP + 0.003008 Cu2+ + 0.1493 L-Methionine + 0.1401 UTP + 0.004512 Ca2+ + 0.05523 L-Tryptophan + 0.18 L-Phenylalanine + 0.134 L-Tyrosine + 3.1e-05 Malonyl-CoA + 9.8e-05 Succinyl-CoA + 0.08899 L-Cysteine + 0.000223 Tetrahydrofolate + 0.004512 Cl- + 0.4378 L-Leucine + 0.02481 dATP + 0.03327 Putrescine + 0.0921 L-Histidine + 0.000223 5-10-Methylenetetrahydrofolate + 0.2148 L-Proline + 0.2342 L-Asparagine + 0.003008 Co2+ + 0.4119 L-Valine + 0.2465 L-Threonine + 0.000223 10-Formyltetrahydrofolate + 0.000223 Chorismate + 0.000223 Riboflavin + 0.02561 dGTP + 0.007519 Mg + 0.006744 Spermidine + 0.2823 L-Isoleucine + 0.000223 5-Methyltetrahydrofolate + 0.02561 dCTP + 0.02481 TTP + 0.000223 Siroheme + 5.5e-05 Bactoprenyl diphosphate + 0.006767 Fe2+ + 0.006767 fe3 + 0.001345 two linked disacharide tripeptide murein units (uncrosslinked, middle of chain) + 0.000605 two disacharide linked murein units, tripeptide crosslinked tetrapeptide (A2pm->D-ala) (middle of chain) + 0.005381 two linked disacharide tetrapeptide murein units (uncrosslinked, middle of chain) + 0.005448 two disacharide linked murein units, tetrapeptide corsslinked tetrapeptide (A2pm->D-ala) (middle of chain) + 0.000673 three disacharide linked murein units (tetrapeptide crosslinked tetrapeptide (A2pm->D-ala) & tetrapeptide corsslinked tetrapeptide (A2pm->D-ala)) (middle of chain) -> 59.81 ADP + 58.8062 Phosphate + 0.7498 PPi + 59.81 H+ + Biomass in the cytosol. Biomass_Bacteria, no gene assigned.
- ATP + D-Fructose -> ADP + D-fructose-6-phosphate in the cytosol. ATP:D-fructose 6-phosphotransferase (EC 2.7.1.1, 2.7.1.4), no gene assigned.
- PPi + D-fructose-6-phosphate -> Phosphate + H+ + D-fructose-1,6-bisphosphate in the cytosol. Pyrophosphate:D-fructose-6-phosphate 1-phosphotransferase (EC 2.7.1.90), no gene assigned.
- CTP + D-fructose-6-phosphate -> CDP + D-fructose-1,6-bisphosphate in the cytosol. CTP:D-fructose-6-phosphate 1-phosphotransferase (EC 2.7.1.11), no gene assigned.
- Phosphoenolpyruvate + CDP -> Pyruvate + CTP in the cytosol. CTP:pyruvate O2-phosphotransferase (EC 2.7.1.40), no gene assigned.
- H2O + Cystathionine <-> NH3 + Pyruvate + Homocysteine in the cytosol. Cystathionine L-homocysteine-lyase (deaminating) (EC 4.4.1.8), no gene assigned.
- TPP + ALCTT <-> Pyruvate + 2-Hydroxyethyl-ThPP in the cytosol. 2-Acetolactate pyruvate-lyase (carboxylating) (EC 2.2.1.6), no gene assigned.
- CoA + Pyruvate + Oxidizedferredoxin -> CO2 + Acetyl-CoA + H+ + Reducedferredoxin in the cytosol. rxn05938 (EC 1.2.7.1), no gene assigned.
- Acetyl-CoA + Maltose -> CoA + Acetyl-maltose in the cytosol. Acetyl-CoA:maltose O-acetyltransferase (EC 2.3.1.79), no gene assigned.
- Acetyl-CoA + Bekanamycin -> CoA + H+ + N6'-Acetylkanamycin-B in the cytosol. Acetyl-CoA:kanamycin-B N6'-acetyltransferase (EC 2.3.1.82), no gene assigned.
- CoA + 2-Oxoglutarate + H+ + dTDP-4-acetamido-4,6-dideoxy-D-glucose <-> Acetyl-CoA + L-Glutamate + dTDP-4-oxo-6-deoxy-D-glucose in the cytosol. dTDP-4-acetamido-4,6-dideoxy-D-glucose:2-oxoglutarate (EC 2.6.1.33), no gene assigned.
- Acetyl-CoA + Chloramphenicol -> CoA + Chloramphenicol 3-acetate in the cytosol. Acetyl-CoA:chloramphenicol O3-acetyltransferase (EC 2.3.1.28), no gene assigned.
- Acetyl-CoA + beta-D-Galactoside -> CoA + 6-Acetyl-beta-D-galactoside in the cytosol. Acyl-CoA:beta-D-galactoside 6-acetyltransferase (EC 2.3.1.18), no gene assigned.
- Acetyl-CoA + Carboxybiotin-carboxyl-carrier protein -> Malonyl-CoA + Holo-[carboxylase] in the cytosol. Acetyl-CoA:carbon-dioxide ligase (ADP-forming) (EC 6.4.1.2), no gene assigned.
- ATP + H2CO3 + Holo-[carboxylase] <-> ADP + Phosphate + H+ + Carboxybiotin-carboxyl-carrier protein in the cytosol. biotin-carboxyl-carrier-protein:carbon-dioxide ligase (ADP-forming) (EC 6.3.4.14), no gene assigned.
- Acetyl-CoA + D-Glucose -> CoA + 6-Acetyl-D-glucose in the cytosol. D-glucose O-acetyltransferase (EC 2.3.1.79), no gene assigned.
- Acetyl-CoA + Spermidine -> CoA + H+ + N8-Acetylspermidine in the cytosol. Spermidine acetyltransferase (N8) (EC 2.3.1.57), no gene assigned.
- 2 Acetyl-CoA + Spermine -> 2 CoA + 2 H+ + N1,N12-Diacetylspermine in the cytosol. Spermidine acetyltransferase (spermine) (EC 2.3.1.57), no gene assigned.
- Acetyl-CoA + Histone-L-lysine -> CoA + Acetylhistone in the cytosol. Acetyl-CoA:histone acetyltransferase (EC 2.3.1.48), no gene assigned.
- Acetyl-CoA + Phosphinothricin <-> CoA + N-Acetylphinothricin in the cytosol. acetyl-CoA:phosphinothricin N-acetyltransferase (EC 2.3.1.183), no gene assigned.
- ATP + L-Glutamate + 10-Formyltetrahydrofolate -> ADP + Phosphate + H+ + 10-Formyl-THF-L-glutamate in the cytosol. 10-Formyltetrahydrofolate:L-glutamate ligase (ADP-forming) (EC 6.3.2.12, 6.3.2.17), no gene assigned.
- ATP + L-Glutamate + 10-Formyl-THF-L-glutamate -> ADP + Phosphate + H+ + 10-Formyl-THF-polyglutamate in the cytosol. 10-Formyltetrahydrofolyl L-glutamate:L-glutamate gamma-ligase (EC 6.3.2.17), no gene assigned.
- 2-Oxoglutarate + 4-Hydroxy-L-glutamate <-> L-Glutamate + 4-Hydroxy-2-oxoglutarate in the cytosol. 4-Hydroxy-L-glutamate:2-oxoglutarate aminotransferase (EC 2.6.1.23, 2.6.1.1), no gene assigned.
- 2 L-Glutamate + Oxidizedferredoxin <-> 2-Oxoglutarate + L-Glutamine + 2 H+ + Reducedferredoxin in the cytosol. L-Glutamate:ferredoxin oxidoreductase (transaminating) (EC 1.4.7.1), no gene assigned.
- NADPH + CO2 + 2-Oxoglutarate -> NADP + 2 H+ + Oxalosuccinate in the cytosol. Oxalosuccinate:NADP+ oxidoreductase (decarboxylating) (EC 1.1.1.42), no gene assigned.
- CO2 + H+ + Succinyl-CoA + Reducedferredoxin <-> CoA + 2-Oxoglutarate + Oxidizedferredoxin in the cytosol. 2-oxoglutarate synthase (rev) (EC 1.2.7.3), no gene assigned.
- NADH + 2-Oxoglutarate + H+ -> NAD + 2-Hydroxyglutarate in the cytosol. rxn11732 (EC 1.1.1.95), no gene assigned.
- 2 Oxidizedferredoxin + H2 -> 2 H+ + 2 Reducedferredoxin in the cytosol. Reduced ferredoxin:H+ oxidoreductase (EC 1.12.7.2), no gene assigned.
- NADP + H+ + Reducedferredoxin <-> NADPH + Oxidizedferredoxin in the cytosol. Ferredoxin:NADP+ oxidoreductase (EC 1.18.1.2), no gene assigned.
- CoA + 2-Oxobutyrate + Oxidizedferredoxin <-> CO2 + H+ + Propionyl-CoA + Reducedferredoxin in the cytosol. 2-oxobutanoate:ferredoxin 2-oxidoreductase (CoA-propionylating) (EC 1.2.7.1, 1.2.7.2), no gene assigned.
- CO2 + H+ + S-2-(Indol-3-yl)acetyl-CoA + Reducedferredoxin -> CoA + Indolepyruvate + Oxidizedferredoxin in the cytosol. 3-(indol-3-yl)pyruvate:ferredoxin oxidoreductase (EC 1.2.7.8), no gene assigned.
- Pyruvate + H+ + Protein N-pros-phosphohistidine -> Phosphoenolpyruvate + Protein histidine in the cytosol. Phosphoenolpyruvate:protein-L-histidine N-pros-phosphotransferase (EC 2.7.3.9), no gene assigned.
- UDP + Phosphoenolpyruvate -> Pyruvate + UTP in the cytosol. UTP:pyruvate O2-phosphotransferase (EC 2.7.1.40), no gene assigned.
- CoA + Pyruvate + FMN + H+ -> CO2 + Acetyl-CoA + FMNH2 in the cytosol. PDH2 (EC 1.2.7.1), no gene assigned.
- 5-10-Methylenetetrahydrofolate + dUMP + FMNH2 <-> FMN + Tetrahydrofolate + dTMP in the cytosol. TMDSf (EC 2.1.1.45), no gene assigned.
- NAD + Tetrahydrofolate -> NADH + 3 H+ + Folate in the cytosol. 5,6,7,8-Tetrahydrofolate:NAD+ oxidoreductase (EC 1.5.1.3), no gene assigned.
- NADP + Tetrahydrofolate -> NADPH + 3 H+ + Folate in the cytosol. 5,6,7,8-Tetrahydrofolate:NADP+ oxidoreductase (EC 1.5.1.3), no gene assigned.
- Pyruvate + dCTP <-> Phosphoenolpyruvate + dCDP in the cytosol. rxn90004 (EC 2.7.1.40), no gene assigned.
- Phosphoenolpyruvate + IDP -> Pyruvate + ITP in the cytosol. ITP:pyruvate O2-phosphotransferase (EC 2.7.1.40), no gene assigned.
- Pyruvate + TTP <-> Phosphoenolpyruvate + dTDP in the cytosol. rxn90005 (EC 2.7.1.40), no gene assigned.
- ITP + D-fructose-6-phosphate -> IDP + D-fructose-1,6-bisphosphate in the cytosol. ITP:D-fructose-6-phosphate 1-phosphotransferase (EC 2.7.1.11), no gene assigned.
- AMP + ITP <-> ADP + IDP in the cytosol. adentylate kinase (ITP) (EC 2.7.4.3), no gene assigned.
- ITP + Sedoheptulose7-phosphate -> IDP + Sedoheptulose 1,7-bisphosphate in the cytosol. ITP:Sedoheptulose 7-phosphate 1-phosphotransferase (EC 2.7.1.11), no gene assigned.
- UTP + D-fructose-6-phosphate -> UDP + D-fructose-1,6-bisphosphate in the cytosol. UTP:D-fructose-6-phosphate 1-phosphotransferase (EC 2.7.1.11), no gene assigned.
- UTP + Sedoheptulose7-phosphate -> UDP + Sedoheptulose 1,7-bisphosphate in the cytosol. UTP:Sedoheptulose 7-phosphate 1-phosphotransferase (EC 2.7.1.11), no gene assigned.
- UTP + N-Acetyl-D-glucosamine1-phosphate <-> PPi + UDP-N-acetyl-D-galactosamine in the cytosol. UDP-N-acetylglucosamine diphosphorylase (EC 2.7.7.23), no gene assigned.
- UDP-N-acetyl-D-galactosamine + D-Glucuronyl-N-acetyl-1,3-beta-D-galactosaminylproteoglycan <-> UDP + N-Acetyl-beta-D-galactosaminyl-1,4-beta-D-glucuronyl-N-acetyl-1,3- beta-D-galactosaminylproteoglycan in the cytosol. UDP-N-acetyl-D-galactosamine:D-glucuronyl-N-acetyl-1,3-beta-D- (EC 2.4.1.175), no gene assigned.
- H2O + UDP-N-acetyl-D-galactosamine -> UMP + N-Acetyl-D-galactosamine 1-phosphate in the cytosol. UDP-N-acetyl-D-galactosamine pyrophosphohydrolase (periplasm) (EC 3.6.1.45), no gene assigned.
- Undecaprenylphosphate + UDP-N-acetylmuramoyl-L-alanyl-D-glutamyl-L-lysyl-D-alanyl-D-alanine <-> UMP + N-acetylmuramoyl-L-alanyl-D-glutamyl-L-lysyl-D-alanyl-D-alanine-diphosphoundecaprenol in the cytosol. UDPMurAc(oyl-L-Ala-D-gamma-Glu-L-Lys-D-Ala-D-Ala):undecaprenyl- (EC 2.7.8.13), no gene assigned.
- UDP-N-acetylglucosamine + N-acetylmuramoyl-L-alanyl-D-glutamyl-L-lysyl-D-alanyl-D-alanine-diphosphoundecaprenol <-> UDP + Undecaprenyl-diphospho-N-acetylmuramoyl-(N-acetylglucosamine)-L-alanyl-D-glutamyl-L-lysyl-D-alanyl-D-alanine in the cytosol. UDP-N-acetylglucosamine-N-acetylmuramyl-(pentapeptide)pyrophosphoryl-undecaprenol N-acetylglucosamine transferase (EC 2.4.1.227), no gene assigned.
- ATP + NH3 + Undecaprenyl-diphospho-N-acetylmuramoyl-(N-acetylglucosamine)-L-alanyl-D-glutamyl-L-lysyl-D-alanyl-D-alanine -> ADP + Phosphate + H+ + Undecaprenyl-diphospho-N-acetylmuramoyl-(N-acetylglucosamine)-L-alanyl-D-glutaminyl-L-lysyl-D-alanyl-D-alanine in the cytosol. Undecaprenyl-diphospho-N-acetylmuramoyl-(N-acetylglucosamine)- (EC 6.3.1.2), no gene assigned.
- H2O + N-Acetyl-D-galactosamine 1-phosphate -> Phosphate + H+ + N-Acetyl-D-chondrosamine in the cytosol. N-acetyl-D-galactosamine 1-phosphatase (periplasm) (EC 3.1.3.10), no gene assigned.
- 2-Oxobutyrate + 2-Hydroxyethyl-ThPP -> TPP + 2-Aceto-2-hydroxybutanoate in the cytosol. (S)-2-Aceto-2-hydroxybutanoate pyruvate-lyase (carboxylating) (EC 2.2.1.6), no gene assigned.
- TPP + D-Xylulose5-phosphate <-> Glyceraldehyde3-phosphate + 2-(1,2-Dihydroxyethyl)-TPP in the cytosol. D-xylulose-5-phosphate:thiamin diphosphate (EC 2.2.1.1, 2.2.1.3), no gene assigned.
- TPP + Sedoheptulose7-phosphate <-> ribose-5-phosphate + 2-(1,2-Dihydroxyethyl)-TPP in the cytosol. D-Sedoheptulose-7-phosphate:thiamin diphosphate (EC 2.2.1.1), no gene assigned.
- CTP + Sedoheptulose7-phosphate -> CDP + Sedoheptulose 1,7-bisphosphate in the cytosol. CTP:Sedoheptulose 7-phosphate 1-phosphotransferase (EC 2.7.1.11), no gene assigned.
- CTP + 1,2-didodecanoyl-sn-glycerol 3-phosphate <-> PPi + CDP-1,2-didodecanoylglycerol in the cytosol. CDP-diacylglycerol synthetase (n-C12:0) (EC 2.7.7.41), no gene assigned.
- Glycerol-3-phosphate + CDP-1,2-didodecanoylglycerol <-> CMP + Phosphatidylglycerophosphate didodecanoyl in the cytosol. Phosphatidylglycerol synthase (n-C12:0) (EC 2.7.8.5), no gene assigned.
- H2O + Phosphatidylglycerophosphate didodecanoyl -> Phosphate + H+ + Phosphatidylglycerol didodecanoyl in the cytosol. phosphatidylglycerol phosphate phosphatase (n-C14:0) (EC 3.1.3.27), no gene assigned.
- L-Serine + CDP-1,2-didodecanoylglycerol -> CMP + H+ + phosphatidylserine didodecanoyl in the cytosol. Phosphatidylserine syntase (n-C12:0) (EC 2.7.8.8), no gene assigned.
- CTP + 1,2-ditetradecanoyl-sn-glycerol 3-phosphate <-> PPi + CDP-1,2-ditetradecanoylglycerol in the cytosol. CDP-diacylglycerol synthetase (n-C14:0) (EC 2.7.7.41), no gene assigned.
- Glycerol-3-phosphate + CDP-1,2-ditetradecanoylglycerol <-> CMP + Phosphatidylglycerophosphate ditetradecanoyl in the cytosol. Phosphatidylglycerol synthase (n-C14:0) (EC 2.7.8.5), no gene assigned.
- H2O + Phosphatidylglycerophosphate ditetradecanoyl -> Phosphate + H+ + Phosphatidylglycerol ditetradecanoyl in the cytosol. phosphatidylglycerol phosphate phosphatase (n-C14:0) (EC 3.1.3.27), no gene assigned.
- L-Serine + CDP-1,2-ditetradecanoylglycerol -> CMP + H+ + phosphatidylserine ditetradecanoyl in the cytosol. Phosphatidylserine syntase (n-C14:0) (EC 2.7.8.8), no gene assigned.
- CTP + 1,2-ditetradec-7-enoyl-sn-glycerol 3-phosphate <-> PPi + CDP-1,2-ditetradec-7-enoylglycerol in the cytosol. CDP-diacylglycerol synthetase (n-C14:1) (EC 2.7.7.41), no gene assigned.
- Glycerol-3-phosphate + CDP-1,2-ditetradec-7-enoylglycerol <-> CMP + Phosphatidylglycerophosphate ditetradec-7-enoyl in the cytosol. Phosphatidylglycerol synthase (n-C14:1) (EC 2.7.8.5), no gene assigned.
- H2O + Phosphatidylglycerophosphate ditetradec-7-enoyl -> Phosphate + H+ + Phosphatidylglycerol ditetradec-7-enoyl in the cytosol. phosphatidylglycerol phosphate phosphatase (n-C14:1) (EC 3.1.3.27), no gene assigned.
- L-Serine + CDP-1,2-ditetradec-7-enoylglycerol -> CMP + H+ + phosphatidylserine ditetradec-7-enoyl in the cytosol. Phosphatidylserine syntase (n-C14:1) (EC 2.7.8.8), no gene assigned.
- CTP + 1,2-dihexadecanoyl-sn-glycerol 3-phosphate <-> PPi + CDP-1,2-dihexadecanoylglycerol in the cytosol. CDP-diacylglycerol synthetase (n-C16:0) (EC 2.7.7.41), no gene assigned.
- Glycerol-3-phosphate + CDP-1,2-dihexadecanoylglycerol -> CMP + Phosphatidylglycerophosphate dihexadecanoyl in the cytosol. Phosphatidylglycerol synthase (n-C16:0) (EC 2.7.8.5), no gene assigned.
- H2O + Phosphatidylglycerophosphate dihexadecanoyl -> Phosphate + H+ + Phosphatidylglycerol dihexadecanoyl in the cytosol. phosphatidylglycerol phosphate phosphatase (n-C16:0) (EC 3.1.3.27), no gene assigned.
- L-Serine + CDP-1,2-dihexadecanoylglycerol -> CMP + H+ + phosphatidylserine dihexadecanoyl in the cytosol. Phosphatidylserine syntase (n-C16:0) (EC 2.7.8.8), no gene assigned.
- CTP + 1,2-dihexadec-9-enoyl-sn-glycerol 3-phosphate <-> PPi + CDP-1,2-dihexadec-9-enoylglycerol in the cytosol. CDP-diacylglycerol synthetase (n-C16:1) (EC 2.7.7.41), no gene assigned.
- Glycerol-3-phosphate + CDP-1,2-dihexadec-9-enoylglycerol <-> CMP + Phosphatidylglycerophosphate dihexadec-9-enoyl in the cytosol. Phosphatidylglycerol synthase (n-C16:1) (EC 2.7.8.5), no gene assigned.
- H2O + Phosphatidylglycerophosphate dihexadec-9-enoyl -> Phosphate + H+ + Phosphatidylglycerol dihexadec-9-enoyl in the cytosol. phosphatidylglycerol phosphate phosphatase (n-C16:1) (EC 3.1.3.27), no gene assigned.
- L-Serine + CDP-1,2-dihexadec-9-enoylglycerol -> CMP + H+ + phosphatidylserine dihexadec-9-enoyl in the cytosol. Phosphatidylserine syntase (n-C16:1) (EC 2.7.8.8), no gene assigned.
- CTP + 1,2-dioctadecanoyl-sn-glycerol 3-phosphate <-> PPi + CDP-1,2-dioctadecanoylglycerol in the cytosol. CDP-diacylglycerol synthetase (n-C18:0) (EC 2.7.7.41), no gene assigned.
- Glycerol-3-phosphate + CDP-1,2-dioctadecanoylglycerol <-> CMP + Phosphatidylglycerophosphate dioctadecanoyl in the cytosol. Phosphatidylglycerol synthase (n-C18:0) (EC 2.7.8.5), no gene assigned.
- H2O + Phosphatidylglycerophosphate dioctadecanoyl -> Phosphate + H+ + Phosphatidylglycerol dioctadecanoyl in the cytosol. phosphatidylglycerol phosphate phosphatase (n-C18:0) (EC 3.1.3.27), no gene assigned.
- L-Serine + CDP-1,2-dioctadecanoylglycerol -> CMP + H+ + phosphatidylserine dioctadecanoyl in the cytosol. Phosphatidylserine syntase (n-C18:0) (EC 2.7.8.8), no gene assigned.
- CTP + 1,2-dioctadec-11-enoyl-sn-glycerol 3-phosphate <-> PPi + CDP-1,2-dioctadec-11-enoylglycerol in the cytosol. CDP-diacylglycerol synthetase (n-C18:1) (EC 2.7.7.41), no gene assigned.
- Glycerol-3-phosphate + CDP-1,2-dioctadec-11-enoylglycerol <-> CMP + Phosphatidylglycerophosphate dioctadec-11-enoyl in the cytosol. Phosphatidylglycerol synthase (n-C18:1) (EC 2.7.8.5), no gene assigned.
- H2O + Phosphatidylglycerophosphate dioctadec-11-enoyl -> Phosphate + H+ + Phosphatidylglycerol dioctadec-11-enoyl in the cytosol. phosphatidylglycerol phosphate phosphatase (n-C18:1) (EC 3.1.3.27), no gene assigned.
- L-Serine + CDP-1,2-dioctadec-11-enoylglycerol -> CMP + H+ + phosphatidylserine dioctadec-11-enoyl in the cytosol. Phosphatidylserine syntase (n-C18:1) (EC 2.7.8.8), no gene assigned.
- CTP + flavodoxin (reduced) <-> H2O + dCTP + flavodoxin (oxidized) in the cytosol. ribonucleoside-triphosphate reductase (CTP) (flavodoxin), no gene assigned.
- NADPH + H+ + flavodoxin (oxidized) <-> NADP + flavodoxin (reduced) in the cytosol. flavodoxin reductase (NADPH) (EC 1.18.1.2), no gene assigned.
- ATP + flavodoxin (reduced) <-> H2O + dATP + flavodoxin (oxidized) in the cytosol. ribonucleoside-triphosphate reductase (ATP) (flavodoxin), no gene assigned.
- H+ + dATP + 3-Phosphoglycerate <-> dADP + 1,3-Bisphospho-D-glycerate in the cytosol. rxn90003 (EC 2.7.2.3), no gene assigned.
- H2O + 1,3-Bisphospho-D-glycerate -> Phosphate + 2 H+ + 3-Phosphoglycerate in the cytosol. 3-Phospho-D-glyceroyl phosphate phosphohydrolase (EC 3.6.1.7), no gene assigned.
- H+ + 3-Phosphoglycerate + dGTP <-> 1,3-Bisphospho-D-glycerate + dGDP in the cytosol. rxn90002 (EC 2.7.2.3), no gene assigned.
- CTP + L-Cysteine + 4-phosphopantothenate -> Phosphate + H+ + CDP + (R)-4'-Phosphopantothenoyl-L-cysteine in the cytosol. phosphopantothenate-cysteine ligase (EC 6.3.2.5), no gene assigned.
- CTP + 1,2-diisoheptadecanoyl-sn-glycerol 3-phosphate <-> PPi + CDP-1,2-diisoheptadecanoylglycerol in the cytosol. isoheptadecanoyl-phosphatidate cytidylyltransferase (EC 2.7.7.41), no gene assigned.
- L-Serine + CDP-1,2-diisoheptadecanoylglycerol -> CMP + H+ + Diisoheptadecanoylphosphatidylserine in the cytosol. isoheptadecanoyl-CDPdiacylglycerol-serine O-phosphatidyltransferase (EC 2.7.8.8), no gene assigned.
- Glycerol-3-phosphate + CDP-1,2-diisoheptadecanoylglycerol -> CMP + Diisoheptadecanoylphosphatidylglycerophosphate in the cytosol. isoheptadecanoyl-CDPdiacylglycerol:sn-glycerol-3-phosphate 3-phosphatidyltransferase (EC 2.7.8.5), no gene assigned.
- H2O + Diisoheptadecanoylphosphatidylglycerophosphate -> Phosphate + H+ + Diisoheptadecanoylphosphatidylglycerol in the cytosol. isoheptadecanoyl-Phosphatidylglycerophosphate phosphohydrolase (EC 3.1.3.27), no gene assigned.
- CTP + 1,2-dianteisoheptadecanoyl-sn-glycerol 3-phosphate <-> PPi + CDP-1,2-dianteisoheptadecanoylglycerol in the cytosol. anteisoheptadecanoyl-phosphatidate cytidylyltransferase (EC 2.7.7.41), no gene assigned.
- L-Serine + CDP-1,2-dianteisoheptadecanoylglycerol -> CMP + H+ + Dianteisoheptadecanoylphosphatidylserine in the cytosol. anteisoheptadecanoyl-CDPdiacylglycerol-serine O-phosphatidyltransferase (EC 2.7.8.8), no gene assigned.
- Glycerol-3-phosphate + CDP-1,2-dianteisoheptadecanoylglycerol -> CMP + Dianteisoheptadecanoylphosphatidylglycerophosphate in the cytosol. anteisoheptadecanoyl-CDPdiacylglycerol:sn-glycerol-3-phosphate 3-phosphatidyltransferase (EC 2.7.8.5), no gene assigned.
- H2O + Dianteisoheptadecanoylphosphatidylglycerophosphate -> Phosphate + H+ + Dianteisoheptadecanoylphosphatidylglycerol in the cytosol. anteisoheptadecanoyl-Phosphatidylglycerophosphate phosphohydrolase (EC 3.1.3.27), no gene assigned.
- CTP + 1,2-diisotetradecanoyl-sn-glycerol 3-phosphate <-> PPi + CDP-1,2-diisotetradecanoylglycerol in the cytosol. isotetradecanoyl-phosphatidate cytidylyltransferase (EC 2.7.7.41), no gene assigned.
- L-Serine + CDP-1,2-diisotetradecanoylglycerol -> CMP + H+ + Diisotetradecanoylphosphatidylserine in the cytosol. isotetradecanoyl-CDPdiacylglycerol-serine O-phosphatidyltransferase (EC 2.7.8.8), no gene assigned.
- Glycerol-3-phosphate + CDP-1,2-diisotetradecanoylglycerol -> CMP + Diisotetradecanoylphosphatidylglycerophosphate in the cytosol. isotetradecanoyl-CDPdiacylglycerol:sn-glycerol-3-phosphate 3-phosphatidyltransferase (EC 2.7.8.5), no gene assigned.
- H2O + Diisotetradecanoylphosphatidylglycerophosphate -> Phosphate + H+ + Diisotetradecanoylphosphatidylglycerol in the cytosol. isotetradecanoyl-Phosphatidylglycerophosphate phosphohydrolase (EC 3.1.3.27), no gene assigned.
- CTP + 1,2-diisopentadecanoyl-sn-glycerol 3-phosphate <-> PPi + CDP-1,2-diisopentadecanoylglycerol in the cytosol. isopentadecanoyl-phosphatidate cytidylyltransferase (EC 2.7.7.41), no gene assigned.
- L-Serine + CDP-1,2-diisopentadecanoylglycerol -> CMP + H+ + Diisopentadecanoylphosphatidylserine in the cytosol. isopentadecanoyl-CDPdiacylglycerol-serine O-phosphatidyltransferase (EC 2.7.8.8), no gene assigned.
- Glycerol-3-phosphate + CDP-1,2-diisopentadecanoylglycerol -> CMP + Diisopentadecanoylphosphatidylglycerophosphate in the cytosol. isopentadecanoyl-CDPdiacylglycerol:sn-glycerol-3-phosphate 3-phosphatidyltransferase (EC 2.7.8.5), no gene assigned.
- H2O + Diisopentadecanoylphosphatidylglycerophosphate -> Phosphate + H+ + Diisopentadecanoylphosphatidylglycerol in the cytosol. isopentadecanoyl-Phosphatidylglycerophosphate phosphohydrolase (EC 3.1.3.27), no gene assigned.
- CTP + 1,2-dianteisopentadecanoyl-sn-glycerol 3-phosphate <-> PPi + CDP-1,2-dianteisopentadecanoylglycerol in the cytosol. anteisopentadecanoyl-phosphatidate cytidylyltransferase (EC 2.7.7.41), no gene assigned.
- L-Serine + CDP-1,2-dianteisopentadecanoylglycerol -> CMP + H+ + Dianteisopentadecanoylphosphatidylserine in the cytosol. anteisopentadecanoyl-CDPdiacylglycerol-serine O-phosphatidyltransferase (EC 2.7.8.8), no gene assigned.
- Glycerol-3-phosphate + CDP-1,2-dianteisopentadecanoylglycerol -> CMP + Dianteisopentadecanoylphosphatidylglycerophosphate in the cytosol. anteisopentadecanoyl-CDPdiacylglycerol:sn-glycerol-3-phosphate 3-phosphatidyltransferase (EC 2.7.8.5), no gene assigned.
- H2O + Dianteisopentadecanoylphosphatidylglycerophosphate -> Phosphate + H+ + Dianteisopentadecanoylphosphatidylglycerol in the cytosol. anteisopentadecanoyl-Phosphatidylglycerophosphate phosphohydrolase (EC 3.1.3.27), no gene assigned.
- CTP + 1,2-diisohexadecanoyl-sn-glycerol 3-phosphate <-> PPi + CDP-1,2-diisohexadecanoylglycerol in the cytosol. isohexadecanoyl-phosphatidate cytidylyltransferase (EC 2.7.7.41), no gene assigned.
- L-Serine + CDP-1,2-diisohexadecanoylglycerol -> CMP + H+ + Diisohexadecanoylphosphatidylserine in the cytosol. isohexadecanoyl-CDPdiacylglycerol-serine O-phosphatidyltransferase (EC 2.7.8.8), no gene assigned.
- Glycerol-3-phosphate + CDP-1,2-diisohexadecanoylglycerol -> CMP + Diisohexadecanoylphosphatidylglycerophosphate in the cytosol. isohexadecanoyl-CDPdiacylglycerol:sn-glycerol-3-phosphate 3-phosphatidyltransferase (EC 2.7.8.5), no gene assigned.
- H2O + Diisohexadecanoylphosphatidylglycerophosphate -> Phosphate + H+ + Diisohexadecanoylphosphatidylglycerol in the cytosol. isohexadecanoyl-Phosphatidylglycerophosphate phosphohydrolase (EC 3.1.3.27), no gene assigned.
- D-glucose-6-phosphate <-> D-fructose-6-phosphate in the cytosol. D-Glucose-6-phosphate ketol-isomerase (EC 5.3.1.9), no gene assigned.
- D-mannose-6-phosphate <-> D-fructose-6-phosphate in the cytosol. D-Mannose-6-phosphate ketol-isomerase (EC 5.3.1.8), no gene assigned.
- NADP + trans-1,2-Dihydrobenzene-1,2-diol -> NADPH + H+ + Catechol in the cytosol. trans-1,2-dihydrobenzene-1,2-diol:NADP+ oxidoreductase (EC 1.3.1.20), no gene assigned.
- H2O + cellobiose 6-phoshate -> D-Glucose + D-glucose-6-phosphate in the cytosol. 6-Phospho-beta-D-glucosyl-(1,4)-D-gluxose glucohydrolase (EC 3.2.1.86), no gene assigned.
- Maltose + Maltohexaose <-> D-Glucose + Maltoheptaose in the cytosol. Amylomaltase (maltohexaose) (EC 2.4.1.25), no gene assigned.
- ATP + D-Glucose -> ADP + beta-D-Glucose 6-phosphate in the cytosol. Glucokinase (EC 2.7.1.2), no gene assigned.
- H2O + alpha-Methyl-D-glucoside <-> D-Glucose + Methanol in the cytosol. beta-glucosidase (methyl-alpha-D-glucoside) (EC 3.2.1.21), no gene assigned.
- H2O + beta-Methylglucoside <-> D-Glucose + Methanol in the cytosol. beta-glucosidase (EC 3.2.1.21), no gene assigned.
- H2O + Protein glutamate methyl ester <-> H+ + Methanol + Protein glutamate in the cytosol. Protein-L-glutamate-O4-methyl-ester acylhydrolase (EC 3.1.1.61), no gene assigned.
- S-Adenosyl-L-methionine + Protein glutamate -> S-Adenosyl-homocysteine + Protein glutamate methyl ester in the cytosol. S-Adenosyl-L-methionine:protein-L-glutamate O-methyltransferase (EC 2.1.1.80), no gene assigned.
- H2O + Glycerophosphodiester -> Alcohol + Glycerol-3-phosphate in the cytosol. Glycerophosphodiester glycerophosphohydrolase (EC 3.1.4.46), no gene assigned.
- H2O + Alcohol + R-S-S-R -> 2 RSH + ROOH in the cytosol. thiol-containing-reductant:hydroperoxide oxidoreductase (EC 1.11.1.15), no gene assigned.
- 2 RSH + ROOH <-> H2O + ROH + R-S-S-R in the cytosol. thiol-containing-reductant:hydroperoxide oxidoreductase (EC 1.11.1.15), no gene assigned.
- Glycerol-3-phosphate + 0.1 Palmitoyl-CoA + 0.03 strcoa + 0.03 Myristoyl-CoA + 0.07 fa11coa + 0.17 fa12coa + 0.01 fa1coa + 0.2 fa3coa + 0.34 fa4coa + 0.05 fa6coa <-> CoA + 0.01 1ag3p_BS in the cytosol. G3POA_BS (EC 2.3.1.15), no gene assigned.
- Glycerol-3-phosphate + 0.1 Palmitoyl-CoA + 0.03 strcoa + 0.03 Myristoyl-CoA + 0.07 Iso-C17:0 CoA + 0.17 Anteiso-C17:0 CoA + 0.01 Iso-C14:0 CoA + 0.2 Iso-C15:0 CoA + 0.34 Anteiso-C15:0 CoA + 0.05 Iso-C16:0 CoA <-> CoA + 0.01 1ag3p_BS in the cytosol. glycerol-3-phosphate O-acyltransferase (EC 2.3.1.15), no gene assigned.
- Glycerol-3-phosphate + Dodecanoyl-ACP -> ACP + 1-dodecanoyl-sn-glycerol 3-phosphate in the cytosol. glycerol-3-phosphate acyltransferase (C12:0) (EC 2.3.1.15), no gene assigned.
- CoA + Myristoyl-ACP <-> Myristoyl-CoA + ACP in the cytosol. tetradecanoyl-ACP:[acyl-carrier-protein] transferase (EC 2.3.1.1), no gene assigned.
- Glycerol-3-phosphate + Myristoyl-CoA -> CoA + 1-tetradecanoyl-sn-glycerol 3-phosphate in the cytosol. myristoyl-glycerol-3-phosphate O-acyltransferase (EC 2.3.1.15), no gene assigned.
- Myristoyl-ACP + 1-tetradecanoyl-sn-glycerol 3-phosphate -> ACP + 1,2-ditetradecanoyl-sn-glycerol 3-phosphate in the cytosol. 1-tetradecanoyl-sn-glycerol 3-phosphate O-acyltransferase (n-C14:0) (EC 2.3.1.51), no gene assigned.
- Tetradecenoyl-ACP + 1-tetradec-7-enoyl-sn-glycerol 3-phosphate <-> ACP + 1,2-ditetradec-7-enoyl-sn-glycerol 3-phosphate in the cytosol. 1-tetradec-7-enoyl-sn-glycerol 3-phosphate O-acyltransferase (n-C14:1) (EC 2.3.1.51), no gene assigned.
- Octadecenoyl-ACP + 1-octadec-11-enoyl-sn-glycerol 3-phosphate <-> ACP + 1,2-dioctadec-11-enoyl-sn-glycerol 3-phosphate in the cytosol. 1-octadec-7-enoyl-sn-glycerol 3-phosphate O-acyltransferase (n-C18:1) (EC 2.3.1.51), no gene assigned.
- Glycerol-3-phosphate + Tetradecenoyl-ACP <-> ACP + 1-tetradec-7-enoyl-sn-glycerol 3-phosphate in the cytosol. glycerol-3-phosphate acyltransferase (C14:1) (EC 2.3.1.15), no gene assigned.
- Glycerol-3-phosphate + Octadecenoyl-ACP <-> ACP + 1-octadec-11-enoyl-sn-glycerol 3-phosphate in the cytosol. glycerol-3-phosphate acyltransferase (C18:1) (EC 2.3.1.15), no gene assigned.
- H2O + 1-octadec-11-enoyl-sn-glycerol 3-phosphate -> H+ + Glycerol-3-phosphate + octadecenoate in the cytosol. Lysophospholipase L1 (2-acylglycerophosphotidate, n-C18:1) (periplasm) (EC 3.1.1.5), no gene assigned.
- Glycerol-3-phosphate + Myristoyl-ACP -> ACP + 1-tetradecanoyl-sn-glycerol 3-phosphate in the cytosol. glycerol-3-phosphate acyltransferase (C14:0) (EC 2.3.1.15), no gene assigned.
- H2O + 1-tetradecanoyl-sn-glycerol 3-phosphate -> H+ + Glycerol-3-phosphate + Myristic acid in the cytosol. Lysophospholipase L1 (2-acylglycerophosphotidate, n-C14:0) (periplasm) (EC 3.1.1.5), no gene assigned.
- Glycerol-3-phosphate + Palmitoyl-ACP -> ACP + 1-hexadecanoyl-sn-glycerol 3-phosphate in the cytosol. glycerol-3-phosphate acyltransferase (C16:0) (EC 2.3.1.15), no gene assigned.
- Palmitoyl-ACP + 1-hexadecanoyl-sn-glycerol 3-phosphate -> ACP + 1,2-dihexadecanoyl-sn-glycerol 3-phosphate in the cytosol. 1-hexadecanoyl-sn-glycerol 3-phosphate O-acyltransferase (n-C16:0) (EC 2.3.1.51), no gene assigned.
- H2O + 1-hexadecanoyl-sn-glycerol 3-phosphate -> H+ + Glycerol-3-phosphate + Palmitate in the cytosol. Lysophospholipase L1 (2-acylglycerophosphotidate, n-C16:0) (periplasm) (EC 3.1.1.5), no gene assigned.
- Glycerol-3-phosphate + Hexadecenoyl-ACP -> ACP + 1-hexadec-9-enoyl-sn-glycerol 3-phosphate in the cytosol. glycerol-3-phosphate acyltransferase (C16:1) (EC 2.3.1.15), no gene assigned.
- Hexadecenoyl-ACP + 1-hexadec-9-enoyl-sn-glycerol 3-phosphate -> ACP + 1,2-dihexadec-9-enoyl-sn-glycerol 3-phosphate in the cytosol. 1-hexadec-7-enoyl-sn-glycerol 3-phosphate O-acyltransferase (n-C16:1) (EC 2.3.1.51), no gene assigned.
- H2O + 1-hexadec-9-enoyl-sn-glycerol 3-phosphate -> H+ + Glycerol-3-phosphate + hexadecenoate in the cytosol. Lysophospholipase L1 (2-acylglycerophosphotidate, n-C16:1) (periplasm) (EC 3.1.1.5), no gene assigned.